# Triacylglycerol metabolism TG(10:0/16:0/24:0) (PW007771)

Organism: Saccharomyces cerevisiae S288C
Source: YMDB

## Proteins
Diacylglycerol O-acyltransferase 1 (DGA1, YOR245C, Q08650); Probable 1-acyl-sn-glycerol-3-phosphate acyltransferase (SLC1, YDL052C, P33333); Glycerol-3-phosphate O-acyltransferase 1 (GPT1, YBL011W, P32784); Glycerol-3-phosphate O-acyltransferase 2 (GPT2, YKR067W, P36148); Lysophospholipid acyltransferase (ALE1, YOR175C, Q08548); CTP-dependent diacylglycerol kinase 1 (DGK1, YOR311C, Q12382); Sterol esterase TGL1 (TGL1, YKL140W, P34163); Lipase 2 (TGL2, YDR058C, P54857); Lipase 3 (TGL3, YMR313C, P40308); Lipase 5 (TGL5, YOR081C, Q12043); Lipase 4 (TGL4, YKR089C, P36165); Monoglyceride lipase (YJU3, YKL094W, P28321); Phosphatidic acid phosphohydrolase 1 (PAH1, YMR165C, P32567); Lysophosphatidic acid:oleoyl-CoA acyltransferase 1 (LOA1, YPR139C, Q06508)

## Metabolites
Coenzyme A; CDP; Palmitic acid; Glycerol 3-phosphate; Cytidine triphosphate; Glycerol; cerotic acid; hydron; water; phosphate; PA(16:0/16:1(9Z)); DG(10:0/24:0/0:0); LPA(10:0/0:0); MG(16:0/0:0/0:0); PA(10:0/16:0); TG(10:0/16:0/24:0)

## Reactions of these enzymes among the pathway's metabolites
1. DG(10:0/24:0/0:0) + Cytidine triphosphate => PA(10:0/16:0) + Hydrogen Ion + CDP; enzyme: CTP-dependent diacylglycerol kinase 1 (DGK1)
2. PA(10:0/16:0) + Water => DG(10:0/24:0/0:0) + Phosphate; enzyme: Phosphatidic acid phosphohydrolase 1 (PAH1)
3. DG(10:0/24:0/0:0) + water => hydron + Palmitic acid + MG(16:0/0:0/0:0); enzyme: Lipase 3 (TGL3)
4. MG(16:0/0:0/0:0) + water => Palmitic acid + hydron + Glycerol; enzyme: Monoglyceride lipase (YJU3)